Pathway: Galactose metabolism - Haloarcula hispanica ATCC 33960
KEGG pathway hhi00052
Organism: Haloarcula hispanica ATCC 33960 (Prokaryotes > Archaea > Methanobacteriota > Haloarcula)
Genes are placed on KEGG's reference pathway by orthology. The organism may not use every step.
Class: Metabolism > Carbohydrate metabolism

[Reactions]
  UDP-alpha-D-galactose <=> UDP-glucose. UDP-glucose <=> UDP-alpha-D-galactose (R00291, EC 5.1.3.2). Catalysed by UDP-glucose 4-epimerase: galE6 (HAH_1183), galE7 (HAH_1493).
  D-Galactonate => 2-Dehydro-3-deoxy-D-galactonate. D-Galactonate <=> 2-Dehydro-3-deoxy-D-galactonate + H2O (R03033, EC 4.2.1.140, 4.2.1.6). Catalysed by galactonate dehydratase: HAH_0324, HAH_4334, HAH_5139; gluconate/galactonate dehydratase: HAH_1276.
  2-Dehydro-3-deoxy-6-phospho-D-galactonate => D-Glyceraldehyde 3-phosphate. 2-Dehydro-3-deoxy-6-phospho-D-galactonate <=> Pyruvate + D-Glyceraldehyde 3-phosphate (R01064, EC 4.1.2.55). Catalysed by 2-dehydro-3-deoxy-phosphogluconate/2-dehydro-3-deoxy-6-phosphogalactonate aldolase: kdgA (HAH_0389).
  alpha-D-Glucose <=> alpha-D-Glucose 6-phosphate. ATP + alpha-D-Glucose <=> ADP + alpha-D-Glucose 6-phosphate (R01786, EC 2.7.1.2). Catalysed by glucokinase: glk (HAH_1256).
  Sucrose => D-Glucose + D-Fructose. Sucrose + H2O <=> D-Fructose + D-Glucose (R00801, EC 3.2.1.10, 3.2.1.26). Catalysed by oligo-1,6-glucosidase: aglA1 (HAH_0971); beta-fructofuranosidase: scrB (HAH_2053).
  Raffinose => Melibiose. Raffinose + H2O <=> Melibiose + D-Fructose (R02410, EC 3.2.1.26). Catalysed by beta-fructofuranosidase: scrB.
  Stachyose => D-Gal alpha 1->6D-Gal alpha 1->6D-Glucose. Stachyose + H2O <=> D-Gal alpha 1->6D-Gal alpha 1->6D-Glucose + D-Fructose (R03635, EC 3.2.1.26). Catalysed by beta-fructofuranosidase: scrB.
  D-Glucose 1-phosphate <=> alpha-D-Glucose 6-phosphate (R00959, EC 5.4.2.2). Catalysed by phosphomannomutase / phosphoglucomutase: manB2 (HAH_2952).

[Other genes on the map]
  gfo4 (HAH_5355): putative glucose-fructose oxidoreductase [K28892; EC 1.1.1.376]
  pfk1 (HAH_1254): phosphofructokinase [K28886; EC 2.7.1.178, 2.7.1.58]
  kdgK (HAH_2977): 2-keto-3-deoxygluconate kinase [K28886; EC 2.7.1.178, 2.7.1.58]

[Compounds on the reference map, across all species]
UDP-glucose; D-Glucose; UDP-alpha-D-galactose; D-Fructose 6-phosphate; Sucrose; D-Fructose; D-Glucose 1-phosphate; Glycerone phosphate; Glycerol; D-Glyceraldehyde 3-phosphate; D-Galactose; myo-Inositol; D-Mannose; Lactose; alpha-D-Glucose; alpha-D-Galactose 1-phosphate; Raffinose; D-Glyceraldehyde; alpha-D-Glucose 6-phosphate; D-Sorbitol; D-Tagatose; D-Galactonate; alpha-D-Galactose; D-Tagatose 6-phosphate; D-Galactose 6-phosphate; N-Acetyl-D-galactosamine; 2-Dehydro-3-deoxy-D-galactonate; alpha-D-Galactosyl-(1->3)-1D-myo-inositol; 2-Dehydro-3-deoxy-6-phospho-D-galactonate; Stachyose; Galactitol; D-Galactosamine; D-Galactono-1,5-lactone; D-Galactono-1,4-lactone; UDP-alpha-D-galactofuranose; D-Tagatose 1,6-bisphosphate; Lactose 6'-phosphate; Melibiitol; Epimelibiose; 3-beta-D-Galactosyl-sn-glycerol; Melibiose; D-Gal alpha 1->6D-Gal alpha 1->6D-Glucose; Galactan; Galactitol 1-phosphate; N-Acetyl-D-galactosamine 6-phosphate; D-Galactosamine 6-phosphate

[Modules complete in this genome]
  Galactonate degradation, De Ley-Doudoroff pathway, galactonate => glycerate-3P (M00552)

[Related pathways]
  Glycolysis / Gluconeogenesis; Pentose phosphate pathway; Pentose and glucuronate interconversions; Fructose and mannose metabolism; Amino sugar and nucleotide sugar metabolism
